AGORA2 Cutibacterium acnes HL036PA1: Sphingolipid metabolism
Organism: Cutibacterium acnes HL036PA1
8 reactions and 5 genes.

reaction | equation | compartment | EC | gene rule | PMID
BGBGCGH: beta-D-Galactosyl-1,4-beta-D-glucosylceramide galactohydrolase | beta-D-Galactosyl-1,4-beta-D-glucosylceramide + Water <-> D-Galactose + D-glucosyl-N-acylsphingosine | cytosol | - | WP_002516535.1 or HMPREF9604_RS05920 | -
BGSLGCGH: beta-D-Galactosyl-1,4-beta-D-glucosylceramide galactohydrolase | beta-D-Galactosyl-1,4-beta-D-glucosylceramide + Water <-> beta D-Galactose + D-glucosyl-N-acylsphingosine | cytosol | - | WP_002516535.1 or HMPREF9604_RS05920 | -
HMR_0767: Phosphatidate Phosphatase | ceramide 1-phosphate(2-) + Water -> N-acylsphingosine + hydrogenphosphate | cytosol | 3.1.3.4 | WP_032497236.1 | -
HMR_0775: Phosphatidate Phosphatase | Water + sphingosine 1-phosphate(1-) -> hydrogenphosphate + sphingosine(1+) | cytosol | 3.1.3.4 | WP_032497236.1 | -
HMR_0795: Sphingomyelin Phosphodiesterase | Water + sphingomyelin betaine -> choline phosphate(1-) + N-acylsphingosine + proton | cytosol | 3.1.4.12 | HMPREF9604_RS00180 | -
r0789: S-Adenosyl-L-Methionine:Phosphodimethylethanolamine N-Methyltransferase | Phosphodimethylethanolamine + S-Adenosyl-L-methionine <-> S-Adenosyl-L-homocysteine + choline phosphate(1-) | cytosol | 2.1.1.103 | WP_002534402.1 | -
r0788: S-Adenosyl-L-Methionine:Methylethanolamine Phosphate N-Methyltransferase | N-methylethanolaminium phosphate(1-) + S-Adenosyl-L-methionine <-> Phosphodimethylethanolamine + S-Adenosyl-L-homocysteine + 2 proton | cytosol | 2.1.1.103 | WP_002534402.1 | -
r0787: 3-Sn-Phosphatidate Phosphohydrolase Sphingolipid Metabolism | Water + (2S,3R)-2-azaniumyl-3-hydroxyoctadecyl phosphate -> hydrogenphosphate + sphinganine(1+) | cytosol | 3.1.3.4 | WP_032497236.1 | -

Genes: WP_002516535.1, HMPREF9604_RS05920, WP_032497236.1, HMPREF9604_RS00180, WP_002534402.1